One subsystem of Gut microbiome atlas model msp_0596, a genome-scale metabolic model of Clostridiales bacterium UBA4696 (metagenomic species pangenome msp_0596): 9 reactions.
The model file names no subsystems; reactions are grouped by the subsystem or pathway that their identifiers have in BiGG, VMH, KEGG or MetaCyc, so a group may be only a fragment of its pathway.

1. GTP 7,8-8,9-dihydrolase (pyrophosphate-forming), EC 3.5.4.25
   3 H2O + GTP → PPi + Formate + H+ + 2,5-Diamino-6-(5'-phosphoribosylamino)-4-pyrimidineone  (cytosol)

2. 2,5-Diamino-6-hydroxy-4-(5-phosphoribosylamino)-pyrimidine, EC 3.5.4.26
   H2O + H+ + 2,5-Diamino-6-(5'-phosphoribosylamino)-4-pyrimidineone → NH3 + 5-Amino-6--5-phosphoribosylaminouracil  (cytosol)

3. 5-amino-6-(5-phosphoribitylamino)uracil:NADP+ 1'-oxidoreductase, EC 1.1.1.193
   NADPH + H+ + 5-Amino-6--5-phosphoribosylaminouracil → NADP + 5-Amino-6--5-phosphoribitylaminouracil  (cytosol)

4. pyrimidine phosphatase, EC 3.1.3.-
   H2O + 5-Amino-6--5-phosphoribitylaminouracil → Phosphate + H+ + 4--1-D-Ribitylamino-5-aminouracil  (cytosol)

5. 3,4-Dihydroxy-2-butanone 4-phosphate synthase, EC 4.1.99.12
   D-Ribulose5-phosphate → Formate + H+ + 3-4-dihydroxy-2-butanone4-phosphate  (cytosol)

6. FAD nucleotidohydrolase, EC 3.6.1.9, 3.6.1.18
   AMP + FMN → H2O + FAD  (cytosol)

7. ATP:FMN adenylyltransferase, EC 2.7.7.2
   ATP + FMN → PPi + FAD  (cytosol)

8. Riboflavin-5-phosphate phosphohydrolase (acid optimum), EC 3.1.3.2
   H2O + FMN → Phosphate + H+ + Riboflavin  (cytosol)

9. ATP:riboflavin 5'-phosphotransferase, EC 2.7.1.26
   ATP + Riboflavin → ADP + FMN  (cytosol)

Subsystem: Riboflavin metabolism